AGORA2 Mycobacterium abscessus M152: Fatty acid synthesis (part 2 of 2)
Organism: Mycobacterium abscessus M152
149 reactions and 88 genes.
Reactions are grouped by the subsystem they have in other AGORA2 strains.

90. enoyl-[acyl-carrier-protein] reductase (NADPH) (n-C18:0) (EAR180y), EC 1.3.1.10
   H+ + NADPH + trans-octadec-2-enoyl-[acyl-carrier protein] → NADP+ + Octadecanoyl-ACP (n-C18:0ACP)  (cytoplasm)
   Genes: Y1I_RS0116245

91. enoyl-[acyl-carrier-protein] reductase (NADH) (n-C4:0) (EAR40x), EC 1.3.1.9
   But-2-enoyl-[acyl-carrier protein] + H+ + NADH → Butyryl-ACP (n-C4:0ACP) + NAD+  (cytoplasm)
   Genes: Y1I_RS0117660

92. 3-oxoacyl-[acyl-carrier-protein] synthase (n-C6:0) (3OAS60), EC 2.3.1.41
   Butyryl-ACP (n-C4:0ACP) + H+ + Malonyl-[acyl-carrier protein] → 3-Oxohexanoyl-[acyl-carrier protein] + acyl carrier protein + CO2  (cytoplasm)
   Genes: (Y1I_RS0102360 or Y1I_RS0107680 or Y1I_RS0115640) and (Y1I_RS0103010 or Y1I_RS0120005 or Y1I_RS0103830 or Y1I_RS0103000)

93. 3-oxoacyl-[acyl-carrier-protein] reductase (n-C6:0) (3OAR60), EC 1.1.1.100
   3-Oxohexanoyl-[acyl-carrier protein] + H+ + NADPH ⇌ (R)-3-Hydroxyhexanoyl-[acyl-carrier protein] + NADP+  (cytoplasm)
   Genes: Y1I_RS0122890 or Y1I_RS0115195 or Y1I_RS0120805 or Y1I_RS0115795 or Y1I_RS0109045 or Y1I_RS0117655 or Y1I_RS0122195 or Y1I_RS0113055 or Y1I_RS0102990 or Y1I_RS0114780 or Y1I_RS0114285

94. enoyl-[acyl-carrier-protein] reductase (NADPH) (n-C4:0) (EAR40y), EC 1.3.1.10
   But-2-enoyl-[acyl-carrier protein] + H+ + NADPH → Butyryl-ACP (n-C4:0ACP) + NADP+  (cytoplasm)
   Genes: Y1I_RS0116245

95. 4mtpent2eACP[c][e]:nad[c]P+ oxidoreductase (A-specific) (EAR4M5), EC 1.3.1.10
   4-methyl-trans-pent-2-enoyl-ACP + H+ + NADPH → 4-methyl-pentanoyl-ACP + NADP+  (cytoplasm)
   Genes: Y1I_RS0116245

96. 4-methyl-pentanoyl-ACPmalonyl-[acyl-carrier-protein] C-acyltransferase (decarboxylating) (3OAS4M5), EC 2.3.1.41
   4-methyl-pentanoyl-ACP + H+ + Malonyl-[acyl-carrier protein] → 6-methyl-3-oxo-heptanoyl-ACP + acyl carrier protein + CO2  (cytoplasm)
   Genes: (Y1I_RS0115640 or Y1I_RS0107680 or Y1I_RS0102360) and (Y1I_RS0103010 or Y1I_RS0120005 or Y1I_RS0103830 or Y1I_RS0103000)

97. 6-methyl-3-oxo-heptanoyl-ACPNADP+ oxidoreductase (3OAR6M7), EC 1.1.1.100
   6-methyl-3-oxo-heptanoyl-ACP + H+ + NADPH ⇌ 6-methyl-3-hydroxy-heptanoyl-ACP + NADP+  (cytoplasm)
   Genes: Y1I_RS0115195 or Y1I_RS0120805 or Y1I_RS0109045 or Y1I_RS0115795 or Y1I_RS0122890 or Y1I_RS0122195 or Y1I_RS0113055 or Y1I_RS0114285 or Y1I_RS0114780 or Y1I_RS0102990 or Y1I_RS0117655

98. 4-methyl-trans-pent-2-enoyl-ACPNAD+ oxidoreductase (A-specific) (EAR4M5x), EC 1.3.1.9
   4-methyl-trans-pent-2-enoyl-ACP + H+ + NADH → 4-methyl-pentanoyl-ACP + NAD+  (cytoplasm)
   Genes: Y1I_RS0117660

99. enoyl-[acyl-carrier-protein] reductase (NADH) (n-C6:0) (EAR60x), EC 1.3.1.9
   H+ + NADH + trans-Hex-2-enoyl-[acyl-carrier protein] → Hexanoyl-ACP (n-C6:0ACP) + NAD+  (cytoplasm)
   Genes: Y1I_RS0117660

100. 3-oxoacyl-[acyl-carrier-protein] synthase (n-C8:0) (3OAS80), EC 2.3.1.41
   H+ + Hexanoyl-ACP (n-C6:0ACP) + Malonyl-[acyl-carrier protein] → 3-Oxooctanoyl-[acyl-carrier protein] + acyl carrier protein + CO2  (cytoplasm)
   Genes: (Y1I_RS0107680 or Y1I_RS0115640 or Y1I_RS0102360) and (Y1I_RS0103830 or Y1I_RS0103000 or Y1I_RS0103010 or Y1I_RS0120005)

101. 3-oxoacyl-[acyl-carrier-protein] reductase (n-C8:0) (3OAR80), EC 1.1.1.100
   3-Oxooctanoyl-[acyl-carrier protein] + H+ + NADPH ⇌ (R)-3-Hydroxyoctanoyl-[acyl-carrier protein] + NADP+  (cytoplasm)
   Genes: Y1I_RS0122890 or Y1I_RS0115795 or Y1I_RS0120805 or Y1I_RS0109045 or Y1I_RS0115195 or Y1I_RS0117655 or Y1I_RS0122195 or Y1I_RS0114285 or Y1I_RS0114780 or Y1I_RS0102990 or Y1I_RS0113055

102. enoyl-[acyl-carrier-protein] reductase (NADPH) (n-C6:0) (EAR60y), EC 1.3.1.10
   H+ + NADPH + trans-Hex-2-enoyl-[acyl-carrier protein] → Hexanoyl-ACP (n-C6:0ACP) + NADP+  (cytoplasm)
   Genes: Y1I_RS0116245

103. 6mthept2eACP[c][e]:nad[c]P+ oxidoreductase (A-specific) (EAR6M7), EC 1.3.1.10
   6-methyl-trans-hept-2-enoyl-ACP + H+ + NADPH → 6-methyl-heptanoyl-ACP + NADP+  (cytoplasm)
   Genes: Y1I_RS0116245

104. 6-methyl-heptanoyl-ACPmalonyl-[acyl-carrier-protein] C-acyltransferase (decarboxylating) (3OAS6M7), EC 2.3.1.41
   6-methyl-heptanoyl-ACP + H+ + Malonyl-[acyl-carrier protein] → 8-methyl-3-oxo-nonanoyl-ACP + acyl carrier protein + CO2  (cytoplasm)
   Genes: (Y1I_RS0103010 or Y1I_RS0120005 or Y1I_RS0103830 or Y1I_RS0103000) and (Y1I_RS0102360 or Y1I_RS0115640 or Y1I_RS0107680)

105. 8-methyl-3-oxo-nonanoyl-ACPNADP+ oxidoreductase (3OAR8M9), EC 1.1.1.100
   8-methyl-3-oxo-nonanoyl-ACP + H+ + NADPH ⇌ 8-methyl-3-hydroxy-nonanoyl-ACP + NADP+  (cytoplasm)
   Genes: Y1I_RS0117655 or Y1I_RS0122195 or Y1I_RS0114780 or Y1I_RS0114285 or Y1I_RS0102990 or Y1I_RS0113055 or Y1I_RS0122890 or Y1I_RS0120805 or Y1I_RS0115795 or Y1I_RS0109045 or Y1I_RS0115195

106. 6-methyl-trans-hept-2-enoyl-ACPNAD+ oxidoreductase (A-specific) (EAR6M7x), EC 1.3.1.9
   6-methyl-trans-hept-2-enoyl-ACP + H+ + NADH → 6-methyl-heptanoyl-ACP + NAD+  (cytoplasm)
   Genes: Y1I_RS0117660

107. enoyl-[acyl-carrier-protein] reductase (NADH) (n-C8:0) (EAR80x), EC 1.3.1.9
   H+ + NADH + trans-Oct-2-enoyl-[acyl-carrier protein] → NAD+ + Octanoyl-ACP (n-C8:0ACP)  (cytoplasm)
   Genes: Y1I_RS0117660

108. 3-oxoacyl-[acyl-carrier-protein] synthase (n-C10:0) (3OAS100), EC 2.3.1.41
   H+ + Malonyl-[acyl-carrier protein] + Octanoyl-ACP (n-C8:0ACP) → 3-Oxodecanoyl-[acyl-carrier protein] + acyl carrier protein + CO2  (cytoplasm)
   Genes: (Y1I_RS0103010 or Y1I_RS0120005 or Y1I_RS0103830 or Y1I_RS0103000) and (Y1I_RS0107680 or Y1I_RS0115640 or Y1I_RS0102360)

109. 3-oxoacyl-[acyl-carrier-protein] reductase (n-C10:0) (3OAR100), EC 1.1.1.100
   3-Oxodecanoyl-[acyl-carrier protein] + H+ + NADPH ⇌ (R)-3-Hydroxydecanoyl-[acyl-carrier protein] + NADP+  (cytoplasm)
   Genes: Y1I_RS0122195 or Y1I_RS0113055 or Y1I_RS0114285 or Y1I_RS0114780 or Y1I_RS0102990 or Y1I_RS0117655 or Y1I_RS0115195 or Y1I_RS0120805 or Y1I_RS0109045 or Y1I_RS0115795 or Y1I_RS0122890

110. enoyl-[acyl-carrier-protein] reductase (NADPH) (n-C8:0) (EAR80y), EC 1.3.1.10
   H+ + NADPH + trans-Oct-2-enoyl-[acyl-carrier protein] → NADP+ + Octanoyl-ACP (n-C8:0ACP)  (cytoplasm)
   Genes: Y1I_RS0116245

111. 8mtnon2eACP[c][e]:nad[c]P+ oxidoreductase (A-specific) (EAR8M9), EC 1.3.1.10
   8-methyl-trans-non-2-enoyl-ACP + H+ + NADPH → 8-methyl-nonanoyl-ACP + NADP+  (cytoplasm)
   Genes: Y1I_RS0116245

112. 8-methyl-nonanoyl-ACPmalonyl-[acyl-carrier-protein] C-acyltransferase (decarboxylating) (3OAS8M9), EC 2.3.1.41
   8-methyl-nonanoyl-ACP + H+ + Malonyl-[acyl-carrier protein] → 10-methyl-3-oxo-undecanoyl-ACP + acyl carrier protein + CO2  (cytoplasm)
   Genes: (Y1I_RS0103830 or Y1I_RS0103000 or Y1I_RS0103010 or Y1I_RS0120005) and (Y1I_RS0102360 or Y1I_RS0107680 or Y1I_RS0115640)

113. 10-methyl-3-oxo-undecanoyl-ACPNADP+ oxidoreductase (3OAR10M11), EC 1.1.1.100
   10-methyl-3-oxo-undecanoyl-ACP + H+ + NADPH ⇌ 10-methyl-3-hydroxy-undecanoyl-ACP + NADP+  (cytoplasm)
   Genes: Y1I_RS0122195 or Y1I_RS0113055 or Y1I_RS0114285 or Y1I_RS0114780 or Y1I_RS0102990 or Y1I_RS0117655 or Y1I_RS0115195 or Y1I_RS0115795 or Y1I_RS0120805 or Y1I_RS0109045 or Y1I_RS0122890

114. 8-methyl-trans-non-2-enoyl-ACPNAD+ oxidoreductase (A-specific) (EAR8M9x), EC 1.3.1.9
   8-methyl-trans-non-2-enoyl-ACP + H+ + NADH → 8-methyl-nonanoyl-ACP + NAD+  (cytoplasm)
   Genes: Y1I_RS0117660

115. 3-hydroxyacyl-CoA dehydratase (3-hydroxyisobutyryl-CoA) (ECOAH12), EC 4.2.1.17
   2-Methylprop-2-enoyl-CoA + H2O → (S)-3-Hydroxyisobutyryl-CoA  (cytoplasm)
   Genes: Y1I_RS0115365 or Y1I_RS0102860 or Y1I_RS0117585 or Y1I_RS0121865 or Y1I_RS0115760 or Y1I_RS0101570 or Y1I_RS0105825 or Y1I_RS0109120 or Y1I_RS0116225 or Y1I_RS0120865 or Y1I_RS0120200 or Y1I_RS0106625 or Y1I_RS0119230 or Y1I_RS0111050 or Y1I_RS0109110 or Y1I_RS0116215 or Y1I_RS0109905 or Y1I_RS0106950 or Y1I_RS0120110 or Y1I_RS0107110

116. 2-Methylprop-2-enoyl-CoA (2-Methylbut-2-enoyl-CoA) (ECOAH9), EC 4.2.1.17
   2-methylcrotonoyl-CoA(4-) + H2O ⇌ (2S,3S)-3-hydroxy-2-methylbutanoyl-CoA(4-)  (cytoplasm)
   Genes: Y1I_RS0120865 or Y1I_RS0120200 or Y1I_RS0116225 or Y1I_RS0109120 or Y1I_RS0107110 or Y1I_RS0120110 or Y1I_RS0106950 or Y1I_RS0109905 or Y1I_RS0111050 or Y1I_RS0109110 or Y1I_RS0116215 or Y1I_RS0119230 or Y1I_RS0106625 or Y1I_RS0121865 or Y1I_RS0117585 or Y1I_RS0102860 or Y1I_RS0105825 or Y1I_RS0101570 or Y1I_RS0115760 or Y1I_RS0116140

117. 3-hydroxyacyl-CoA dehydrogenase (2-Methylacetoacetyl-CoA) (HACD9), EC 1.1.1.35
   (2S,3S)-3-hydroxy-2-methylbutanoyl-CoA(4-) + NAD+ ⇌ 2-methylacetoacetyl-CoA(4-) + H+ + NADH  (cytoplasm)
   Genes: Y1I_RS0116140 and (Y1I_RS0123630 or Y1I_RS0123640 or Y1I_RS0116140 or Y1I_RS0110705)

118. Fatty-Acid- Coenzyme A Ligase (Tetradecanoate) (FACOAL140i), EC 6.2.1.3
   ATP + CoA + tetradecanoate (n-C14:0) → AMP + Diphosphate + Tetradecanoyl-CoA (n-C14:0CoA)  (cytoplasm)
   Genes: Y1I_RS0115880 or Y1I_RS0112800 or Y1I_RS0121120 or Y1I_RS0107035 or Y1I_RS0120205 or Y1I_RS0113100 or Y1I_RS0102755 or Y1I_RS0107765 or Y1I_RS0116525 or Y1I_RS0100340 or Y1I_RS0103890 or Y1I_RS0103580 or Y1I_RS0111030 or Y1I_RS0107705 or Y1I_RS0121100 or Y1I_RS0103270 or Y1I_RS0111045 or Y1I_RS0120255 or Y1I_RS0102840 or Y1I_RS0122935 or Y1I_RS0109885 or Y1I_RS0114650 or Y1I_RS0115455 or Y1I_RS0104295 or Y1I_RS0115645 or Y1I_RS0114595 or Y1I_RS0106780 or Y1I_RS0120750 or Y1I_RS0119915 or Y1I_RS0114600 or Y1I_RS0100020 or Y1I_RS0121495 or Y1I_RS0118540 or Y1I_RS0121270 or Y1I_RS0107945 or Y1I_RS0118180 or Y1I_RS0102835 or Y1I_RS0110725

119. C160 Fatty Acid Activation (FACOAL160i), EC 6.2.1.3
   ATP + CoA + Hexadecanoate (n-C16:0) → AMP + Palmitoyl-CoA (n-C16:0CoA) + Diphosphate  (cytoplasm)
   Genes: Y1I_RS0107765 or Y1I_RS0116525 or Y1I_RS0100340 or Y1I_RS0103890 or Y1I_RS0103580 or Y1I_RS0111030 or Y1I_RS0107705 or Y1I_RS0121100 or Y1I_RS0103270 or Y1I_RS0111045 or Y1I_RS0120255 or Y1I_RS0102840 or Y1I_RS0115880 or Y1I_RS0112800 or Y1I_RS0121120 or Y1I_RS0107035 or Y1I_RS0120205 or Y1I_RS0113100 or Y1I_RS0102755 or Y1I_RS0121495 or Y1I_RS0118540 or Y1I_RS0107945 or Y1I_RS0121270 or Y1I_RS0102835 or Y1I_RS0118180 or Y1I_RS0110725 or Y1I_RS0122935 or Y1I_RS0115455 or Y1I_RS0109885 or Y1I_RS0114650 or Y1I_RS0104295 or Y1I_RS0115645 or Y1I_RS0114595 or Y1I_RS0106780 or Y1I_RS0120750 or Y1I_RS0114600 or Y1I_RS0119915 or Y1I_RS0100020

120. Fatty-Acid- Coenzyme A Ligase (Hexadecenoate) (FACOAL161)
   ATP + CoA + Hexadecenoate (n-C16:1) ⇌ AMP + Hexadecenoyl-CoA (n-C16:1CoA) + Diphosphate  (cytoplasm)
   Genes: Y1I_RS0121120 or Y1I_RS0112800 or Y1I_RS0115880 or Y1I_RS0120205 or Y1I_RS0107035 or Y1I_RS0113100 or Y1I_RS0102755 or Y1I_RS0116525 or Y1I_RS0107765 or Y1I_RS0121100 or Y1I_RS0111030 or Y1I_RS0107705 or Y1I_RS0103580 or Y1I_RS0100340 or Y1I_RS0103890 or Y1I_RS0111045 or Y1I_RS0103270 or Y1I_RS0102840 or Y1I_RS0120255 or Y1I_RS0115645 or Y1I_RS0104295 or Y1I_RS0109885 or Y1I_RS0114650 or Y1I_RS0115455 or Y1I_RS0122935 or Y1I_RS0114595 or Y1I_RS0120750 or Y1I_RS0106780 or Y1I_RS0100020 or Y1I_RS0119915 or Y1I_RS0114600 or Y1I_RS0118540 or Y1I_RS0121495 or Y1I_RS0107945 or Y1I_RS0121270 or Y1I_RS0118180 or Y1I_RS0102835 or Y1I_RS0110725

121. C180 Fatty Acid Activation (FACOAL180i), EC 6.2.1.3
   ATP + CoA + octadecanoate (n-C18:0) → AMP + Diphosphate + Stearoyl-CoA (n-C18:0CoA)  (cytoplasm)
   Genes: Y1I_RS0106780 or Y1I_RS0120750 or Y1I_RS0114600 or Y1I_RS0119915 or Y1I_RS0100020 or Y1I_RS0122935 or Y1I_RS0109885 or Y1I_RS0114650 or Y1I_RS0115455 or Y1I_RS0104295 or Y1I_RS0115645 or Y1I_RS0114595 or Y1I_RS0118180 or Y1I_RS0102835 or Y1I_RS0110725 or Y1I_RS0121495 or Y1I_RS0118540 or Y1I_RS0107945 or Y1I_RS0121270 or Y1I_RS0113100 or Y1I_RS0102755 or Y1I_RS0115880 or Y1I_RS0112800 or Y1I_RS0121120 or Y1I_RS0107035 or Y1I_RS0120205 or Y1I_RS0103270 or Y1I_RS0111045 or Y1I_RS0120255 or Y1I_RS0102840 or Y1I_RS0107765 or Y1I_RS0116525 or Y1I_RS0100340 or Y1I_RS0103890 or Y1I_RS0103580 or Y1I_RS0107705 or Y1I_RS0111030 or Y1I_RS0121100

122. C181 Fatty Acid Activation (FACOAL181i), EC 6.2.1.3
   ATP + CoA + octadecenoate (n-C18:1) → AMP + Octadecenoyl-CoA (n-C18:1CoA) + Diphosphate  (cytoplasm)
   Genes: Y1I_RS0107765 or Y1I_RS0116525 or Y1I_RS0103890 or Y1I_RS0100340 or Y1I_RS0103580 or Y1I_RS0111030 or Y1I_RS0107705 or Y1I_RS0121100 or Y1I_RS0103270 or Y1I_RS0111045 or Y1I_RS0120255 or Y1I_RS0102840 or Y1I_RS0115880 or Y1I_RS0112800 or Y1I_RS0121120 or Y1I_RS0107035 or Y1I_RS0120205 or Y1I_RS0113100 or Y1I_RS0102755 or Y1I_RS0121495 or Y1I_RS0118540 or Y1I_RS0107945 or Y1I_RS0121270 or Y1I_RS0118180 or Y1I_RS0102835 or Y1I_RS0110725 or Y1I_RS0122935 or Y1I_RS0114650 or Y1I_RS0115455 or Y1I_RS0109885 or Y1I_RS0104295 or Y1I_RS0115645 or Y1I_RS0114595 or Y1I_RS0106780 or Y1I_RS0120750 or Y1I_RS0119915 or Y1I_RS0114600 or Y1I_RS0100020

123. fatty-acid--CoA ligase (ANTEISO15) (FACOALAI15), EC 6.2.1.3
   ATP + CoA + Fatty acid (Anteiso-C15:0) ⇌ fa4coa,Anteiso-C15:0 CoA Anteisopentadecanoyl-CoA + AMP + Diphosphate  (cytoplasm)
   Genes: Y1I_RS0119915 or Y1I_RS0114600 or Y1I_RS0100020 or Y1I_RS0106780 or Y1I_RS0120750 or Y1I_RS0114595 or Y1I_RS0122935 or Y1I_RS0109885 or Y1I_RS0115455 or Y1I_RS0114650 or Y1I_RS0104295 or Y1I_RS0115645 or Y1I_RS0110725 or Y1I_RS0118180 or Y1I_RS0102835 or Y1I_RS0121270 or Y1I_RS0107945 or Y1I_RS0121495 or Y1I_RS0118540 or Y1I_RS0102755 or Y1I_RS0113100 or Y1I_RS0120205 or Y1I_RS0107035 or Y1I_RS0115880 or Y1I_RS0112800 or Y1I_RS0121120 or Y1I_RS0120255 or Y1I_RS0102840 or Y1I_RS0103270 or Y1I_RS0111045 or Y1I_RS0103890 or Y1I_RS0100340 or Y1I_RS0103580 or Y1I_RS0111030 or Y1I_RS0107705 or Y1I_RS0121100 or Y1I_RS0107765 or Y1I_RS0116525

124. fatty-acid--CoA ligase (ANTEISO17) (FACOALAI17), EC 6.2.1.3
   ATP + CoA + Fatty acid (Anteiso-C17:0) ⇌ fa12coa,Anteiso-C17:0 CoA Anteisoheptadecanoyl-CoA + AMP + Diphosphate  (cytoplasm)
   Genes: Y1I_RS0114595 or Y1I_RS0115455 or Y1I_RS0114650 or Y1I_RS0109885 or Y1I_RS0122935 or Y1I_RS0115645 or Y1I_RS0104295 or Y1I_RS0114600 or Y1I_RS0119915 or Y1I_RS0100020 or Y1I_RS0120750 or Y1I_RS0106780 or Y1I_RS0107945 or Y1I_RS0121270 or Y1I_RS0118540 or Y1I_RS0121495 or Y1I_RS0110725 or Y1I_RS0118180 or Y1I_RS0102835 or Y1I_RS0120205 or Y1I_RS0107035 or Y1I_RS0112800 or Y1I_RS0115880 or Y1I_RS0121120 or Y1I_RS0102755 or Y1I_RS0113100 or Y1I_RS0103580 or Y1I_RS0100340 or Y1I_RS0103890 or Y1I_RS0121100 or Y1I_RS0111030 or Y1I_RS0107705 or Y1I_RS0116525 or Y1I_RS0107765 or Y1I_RS0120255 or Y1I_RS0102840 or Y1I_RS0111045 or Y1I_RS0103270

125. fatty-acid--CoA ligase (ISO14) (FACOALI14), EC 6.2.1.3
   ATP + CoA + Fatty acid (Iso-C14:0) ⇌ AMP + fa1coa,Iso-C14:0 CoA Isotetradecanoyl-CoA + Diphosphate  (cytoplasm)
   Genes: Y1I_RS0116525 or Y1I_RS0107765 or Y1I_RS0103580 or Y1I_RS0103890 or Y1I_RS0100340 or Y1I_RS0121100 or Y1I_RS0111030 or Y1I_RS0107705 or Y1I_RS0111045 or Y1I_RS0103270 or Y1I_RS0120255 or Y1I_RS0102840 or Y1I_RS0112800 or Y1I_RS0115880 or Y1I_RS0121120 or Y1I_RS0107035 or Y1I_RS0120205 or Y1I_RS0113100 or Y1I_RS0102755 or Y1I_RS0118540 or Y1I_RS0121495 or Y1I_RS0121270 or Y1I_RS0107945 or Y1I_RS0102835 or Y1I_RS0118180 or Y1I_RS0110725 or Y1I_RS0114650 or Y1I_RS0115455 or Y1I_RS0109885 or Y1I_RS0122935 or Y1I_RS0115645 or Y1I_RS0104295 or Y1I_RS0114595 or Y1I_RS0120750 or Y1I_RS0106780 or Y1I_RS0114600 or Y1I_RS0119915 or Y1I_RS0100020

126. fatty-acid--CoA ligase (ISO15) (FACOALI15), EC 6.2.1.3
   ATP + CoA + Fatty acid (Iso-C15:0) ⇌ AMP + fa3coa,Iso-C15:0 CoA Isopentadecanoyl-CoA + Diphosphate  (cytoplasm)
   Genes: Y1I_RS0118540 or Y1I_RS0121495 or Y1I_RS0107945 or Y1I_RS0121270 or Y1I_RS0118180 or Y1I_RS0102835 or Y1I_RS0110725 or Y1I_RS0109885 or Y1I_RS0114650 or Y1I_RS0115455 or Y1I_RS0122935 or Y1I_RS0115645 or Y1I_RS0104295 or Y1I_RS0114595 or Y1I_RS0120750 or Y1I_RS0106780 or Y1I_RS0114600 or Y1I_RS0119915 or Y1I_RS0100020 or Y1I_RS0116525 or Y1I_RS0107765 or Y1I_RS0103580 or Y1I_RS0100340 or Y1I_RS0103890 or Y1I_RS0121100 or Y1I_RS0111030 or Y1I_RS0107705 or Y1I_RS0111045 or Y1I_RS0103270 or Y1I_RS0120255 or Y1I_RS0102840 or Y1I_RS0112800 or Y1I_RS0115880 or Y1I_RS0121120 or Y1I_RS0107035 or Y1I_RS0120205 or Y1I_RS0113100 or Y1I_RS0102755

127. fatty-acid--CoA ligase (ISO16) (FACOALI16), EC 6.2.1.3
   ATP + CoA + Fatty acid (iso-C16:0) ⇌ AMP + fa6coa,Iso-C16:0 CoA Isohexadecanoyl-CoA + Diphosphate  (cytoplasm)
   Genes: Y1I_RS0103270 or Y1I_RS0111045 or Y1I_RS0120255 or Y1I_RS0102840 or Y1I_RS0107765 or Y1I_RS0116525 or Y1I_RS0103890 or Y1I_RS0100340 or Y1I_RS0103580 or Y1I_RS0111030 or Y1I_RS0107705 or Y1I_RS0121100 or Y1I_RS0113100 or Y1I_RS0102755 or Y1I_RS0115880 or Y1I_RS0112800 or Y1I_RS0121120 or Y1I_RS0107035 or Y1I_RS0120205 or Y1I_RS0118180 or Y1I_RS0102835 or Y1I_RS0110725 or Y1I_RS0121495 or Y1I_RS0118540 or Y1I_RS0121270 or Y1I_RS0107945 or Y1I_RS0106780 or Y1I_RS0120750 or Y1I_RS0114600 or Y1I_RS0119915 or Y1I_RS0100020 or Y1I_RS0122935 or Y1I_RS0109885 or Y1I_RS0114650 or Y1I_RS0115455 or Y1I_RS0104295 or Y1I_RS0115645 or Y1I_RS0114595

128. fatty-acid--CoA ligase (ISO17) (FACOALI17), EC 6.2.1.3
   ATP + CoA + Fatty acid (Iso-C17:0) ⇌ AMP + fa11coa, Iso-C17:0 CoA Isoheptadecanoyl-CoA + Diphosphate  (cytoplasm)
   Genes: Y1I_RS0120205 or Y1I_RS0107035 or Y1I_RS0121120 or Y1I_RS0115880 or Y1I_RS0112800 or Y1I_RS0102755 or Y1I_RS0113100 or Y1I_RS0111030 or Y1I_RS0107705 or Y1I_RS0121100 or Y1I_RS0103890 or Y1I_RS0100340 or Y1I_RS0103580 or Y1I_RS0107765 or Y1I_RS0116525 or Y1I_RS0102840 or Y1I_RS0120255 or Y1I_RS0103270 or Y1I_RS0111045 or Y1I_RS0114595 or Y1I_RS0104295 or Y1I_RS0115645 or Y1I_RS0122935 or Y1I_RS0114650 or Y1I_RS0109885 or Y1I_RS0115455 or Y1I_RS0100020 or Y1I_RS0114600 or Y1I_RS0119915 or Y1I_RS0106780 or Y1I_RS0120750 or Y1I_RS0121270 or Y1I_RS0107945 or Y1I_RS0121495 or Y1I_RS0118540 or Y1I_RS0110725 or Y1I_RS0102835 or Y1I_RS0118180

129. 3-hydroxyacyl-CoA dehydrogenase (acetoacetyl-CoA) (HACD1), EC 1.1.1.35
   Acetoacetyl-CoA + H+ + NADH ⇌ (S)-3-hydroxybutanoyl-CoA(4-) + NAD+  (cytoplasm)
   Genes: Y1I_RS0116140 and (Y1I_RS0110705 or Y1I_RS0116140 or Y1I_RS0123630 or Y1I_RS0123640)

130. 3-hydroxyacyl-CoA dehydratase (3-hydroxybutanoyl-CoA) (ECOAH1), EC 4.2.1.17
   (S)-3-hydroxybutanoyl-CoA(4-) ⇌ crotonoyl-CoA(4-) + H2O  (cytoplasm)
   Genes: Y1I_RS0115760 or Y1I_RS0101570 or Y1I_RS0105825 or Y1I_RS0102860 or Y1I_RS0117585 or Y1I_RS0121865 or Y1I_RS0106625 or Y1I_RS0119230 or Y1I_RS0111050 or Y1I_RS0109110 or Y1I_RS0116215 or Y1I_RS0109905 or Y1I_RS0106950 or Y1I_RS0120110 or Y1I_RS0107110 or Y1I_RS0109120 or Y1I_RS0116225 or Y1I_RS0120865 or Y1I_RS0120200

131. 3-hydroxyacyl-CoA dehydrogenase (3-oxohexanoyl-CoA) (HACD2), EC 1.1.1.35
   3-Oxohexanoyl-CoA + H+ + NADH ⇌ (S)-3-Hydroxyhexanoyl-CoA + NAD+  (cytoplasm)
   Genes: (Y1I_RS0110705 or Y1I_RS0116140 or Y1I_RS0123630 or Y1I_RS0123640) and Y1I_RS0116140

132. 3-hydroxyacyl-CoA dehydrogenase (3-oxooctanoyl-CoA) (HACD3), EC 1.1.1.35
   3-Oxooctanoyl-CoA + H+ + NADH ⇌ (S)-3-Hydroxyoctanoyl-CoA + NAD+  (cytoplasm)
   Genes: (Y1I_RS0123640 or Y1I_RS0123630 or Y1I_RS0116140 or Y1I_RS0110705) and Y1I_RS0116140

133. 3-hydroxyacyl-CoA dehydratase (3-hydroxyoctanoyl-CoA) (ECOAH3), EC 4.2.1.17
   (S)-3-Hydroxyoctanoyl-CoA ⇌ H2O + trans-Oct-2-enoyl-CoA  (cytoplasm)
   Genes: Y1I_RS0121865 or Y1I_RS0102860 or Y1I_RS0117585 or Y1I_RS0105825 or Y1I_RS0115760 or Y1I_RS0101570 or Y1I_RS0116225 or Y1I_RS0120865 or Y1I_RS0120200 or Y1I_RS0109120 or Y1I_RS0109905 or Y1I_RS0106950 or Y1I_RS0120110 or Y1I_RS0107110 or Y1I_RS0106625 or Y1I_RS0119230 or Y1I_RS0116215 or Y1I_RS0109110 or Y1I_RS0111050

134. acyl-CoA dehydrogenase (octanoyl-CoA), reversed (ACOAD3rev), EC 1.3.8.7, 1.3.8.8
   H+ + NADH + trans-Oct-2-enoyl-CoA → NAD+ + Octanoyl-CoA (n-C8:0CoA)  (cytoplasm)
   Genes: Y1I_RS0118940 or Y1I_RS0111025 or Y1I_RS0100350 or Y1I_RS0121250 or Y1I_RS0107700 or Y1I_RS0121140

135. 3-hydroxyacyl-CoA dehydrogenase (3-oxodecanoyl-CoA) (HACD4), EC 1.1.1.35
   3-Oxodecanoyl-CoA + H+ + NADH ⇌ (S)-3-Hydroxydecanoyl-CoA + NAD+  (cytoplasm)
   Genes: Y1I_RS0116140 and (Y1I_RS0123640 or Y1I_RS0123630 or Y1I_RS0110705 or Y1I_RS0116140)

136. 3-hydroxyacyl-CoA dehydratase (3-hydroxydecanoyl-CoA) (ECOAH4), EC 4.2.1.17
   (S)-3-Hydroxydecanoyl-CoA ⇌ trans-Dec-2-enoyl-CoA + H2O  (cytoplasm)
   Genes: Y1I_RS0121865 or Y1I_RS0102860 or Y1I_RS0117585 or Y1I_RS0105825 or Y1I_RS0115760 or Y1I_RS0101570 or Y1I_RS0120865 or Y1I_RS0120200 or Y1I_RS0116225 or Y1I_RS0109120 or Y1I_RS0106950 or Y1I_RS0109905 or Y1I_RS0107110 or Y1I_RS0120110 or Y1I_RS0106625 or Y1I_RS0109110 or Y1I_RS0111050 or Y1I_RS0116215 or Y1I_RS0119230

137. acyl-CoA dehydrogenase (decanoyl-CoA), reversed (ACOAD4rev), EC 1.3.8.7, 1.3.8.8
   trans-Dec-2-enoyl-CoA + H+ + NADH → Decanoyl-CoA (n-C10:0CoA) + NAD+  (cytoplasm)
   Genes: Y1I_RS0111025 or Y1I_RS0118940 or Y1I_RS0121140 or Y1I_RS0107700 or Y1I_RS0121250 or Y1I_RS0100350

138. 3-hydroxyacyl-CoA dehydrogenase (3-oxododecanoyl-CoA) (HACD5), EC 1.1.1.35
   3-Oxododecanoyl-CoA + H+ + NADH ⇌ (S)-3-Hydroxydodecanoyl-CoA + NAD+  (cytoplasm)
   Genes: (Y1I_RS0116140 or Y1I_RS0110705 or Y1I_RS0123640 or Y1I_RS0123630) and Y1I_RS0116140

139. 3-hydroxyacyl-CoA dehydratase (3-hydroxydodecanoyl-CoA) (ECOAH5), EC 4.2.1.17
   (S)-3-Hydroxydodecanoyl-CoA ⇌ trans-Dodec-2-enoyl-CoA + H2O  (cytoplasm)
   Genes: Y1I_RS0120110 or Y1I_RS0107110 or Y1I_RS0109905 or Y1I_RS0106950 or Y1I_RS0119230 or Y1I_RS0116215 or Y1I_RS0111050 or Y1I_RS0109110 or Y1I_RS0106625 or Y1I_RS0116225 or Y1I_RS0120865 or Y1I_RS0120200 or Y1I_RS0109120 or Y1I_RS0105825 or Y1I_RS0115760 or Y1I_RS0101570 or Y1I_RS0121865 or Y1I_RS0117585 or Y1I_RS0102860

140. acyl-CoA dehydrogenase (dodecanoyl-CoA), reversed (ACOAD5rev), EC 1.3.8.7, 1.3.8.8
   trans-Dodec-2-enoyl-CoA + H+ + NADH → Dodecanoyl-CoA (n-C12:0CoA) + NAD+  (cytoplasm)
   Genes: Y1I_RS0121250 or Y1I_RS0100350 or Y1I_RS0121140 or Y1I_RS0107700 or Y1I_RS0111025 or Y1I_RS0118940

141. 3-hydroxyacyl-CoA dehydrogenase (3-oxotetradecanoyl-CoA) (HACD6), EC 1.1.1.35
   3-Oxotetradecanoyl-CoA + H+ + NADH ⇌ (S)-3-Hydroxytetradecanoyl-CoA + NAD+  (cytoplasm)
   Genes: Y1I_RS0116140 and (Y1I_RS0110705 or Y1I_RS0116140 or Y1I_RS0123630 or Y1I_RS0123640)

142. 3-hydroxyacyl-CoA dehydratase (3-hydroxytetradecanoyl-CoA) (ECOAH6), EC 4.2.1.17
   (S)-3-Hydroxytetradecanoyl-CoA ⇌ H2O + trans-Tetradec-2-enoyl-CoA  (cytoplasm)
   Genes: Y1I_RS0105825 or Y1I_RS0115760 or Y1I_RS0101570 or Y1I_RS0121865 or Y1I_RS0102860 or Y1I_RS0117585 or Y1I_RS0106950 or Y1I_RS0109905 or Y1I_RS0107110 or Y1I_RS0120110 or Y1I_RS0106625 or Y1I_RS0116215 or Y1I_RS0109110 or Y1I_RS0111050 or Y1I_RS0119230 or Y1I_RS0120200 or Y1I_RS0120865 or Y1I_RS0116225 or Y1I_RS0109120

143. acyl-CoA dehydrogenase (tetradecanoyl-CoA), reversed (ACOAD6rev), EC 1.3.8.7, 1.3.8.8
   H+ + NADH + trans-Tetradec-2-enoyl-CoA → NAD+ + Tetradecanoyl-CoA (n-C14:0CoA)  (cytoplasm)
   Genes: Y1I_RS0121250 or Y1I_RS0100350 or Y1I_RS0107700 or Y1I_RS0121140 or Y1I_RS0111025 or Y1I_RS0118940

144. 3-hydroxyacyl-CoA dehydrogenase (3-oxohexadecanoyl-CoA) (HACD7), EC 1.1.1.35
   3-oxopalmitoyl-CoA(4-) + H+ + NADH ⇌ (S)-3-Hydroxyhexadecanoyl-CoA + NAD+  (cytoplasm)
   Genes: Y1I_RS0116140 and (Y1I_RS0123640 or Y1I_RS0123630 or Y1I_RS0116140 or Y1I_RS0110705)

145. 3-hydroxyacyl-CoA dehydratase (3-hydroxyhexadecanoyl-CoA) (ECOAH7), EC 4.2.1.17
   (S)-3-Hydroxyhexadecanoyl-CoA ⇌ H2O + trans-Hexadec-2-enoyl-CoA  (cytoplasm)
   Genes: Y1I_RS0106625 or Y1I_RS0109110 or Y1I_RS0116215 or Y1I_RS0111050 or Y1I_RS0119230 or Y1I_RS0106950 or Y1I_RS0109905 or Y1I_RS0107110 or Y1I_RS0120110 or Y1I_RS0109120 or Y1I_RS0120865 or Y1I_RS0120200 or Y1I_RS0116225 or Y1I_RS0115760 or Y1I_RS0101570 or Y1I_RS0105825 or Y1I_RS0102860 or Y1I_RS0117585 or Y1I_RS0121865

146. acyl-CoA dehydrogenase (hexadecanoyl-CoA), irreversible (ACOAD7i), EC 1.3.8.7, 1.3.8.8
   H+ + trans-Hexadec-2-enoyl-CoA + NADH → NAD+ + Palmitoyl-CoA (n-C16:0CoA)  (cytoplasm)
   Genes: Y1I_RS0118940 or Y1I_RS0111025 or Y1I_RS0107700 or Y1I_RS0121140 or Y1I_RS0100350 or Y1I_RS0121250

147. 3-hydroxyadipyl-CoA dehydrogenase (NADH) (HADPCOADH3), EC 1.1.1.35
   (3S)-3-Hydroxyadipyl-CoA + NAD+ → H+ + NADH + 3-Oxoadipyl-CoA  (cytoplasm)
   Genes: Y1I_RS0116140 and (Y1I_RS0123630 or Y1I_RS0123640 or Y1I_RS0116140 or Y1I_RS0110705)

148. beta-ketoacyl-ACP synthase (KAS14), EC 2.3.1.41
   Acetyl-ACP + H+ + Malonyl-[acyl-carrier protein] → acyl carrier protein + Acetoacetyl-ACP + CO2  (cytoplasm)
   Genes: (Y1I_RS0103010 or Y1I_RS0120005 or Y1I_RS0103830 or Y1I_RS0103000) and (Y1I_RS0115640 or Y1I_RS0107680 or Y1I_RS0102360)

149. 3-oxoacyl-[acyl-carrier-protein] reductase (n-C4:0) (3OAR40), EC 1.1.1.100
   Acetoacetyl-ACP + H+ + NADPH ⇌ (3R)-3-Hydroxyacyl-[acyl-carrier protein] + NADP+  (cytoplasm)
   Genes: Y1I_RS0117655 or Y1I_RS0122195 or Y1I_RS0113055 or Y1I_RS0114780 or Y1I_RS0114285 or Y1I_RS0102990 or Y1I_RS0122890 or Y1I_RS0115195 or Y1I_RS0120805 or Y1I_RS0109045 or Y1I_RS0115795